Reactions with no subsystem in Ectocarpus (part 6 of 12)
Subsystem of 16bestgem Ectocarpus sp6 SP, a genome-scale metabolic model of Ectocarpus. It holds 1073 reactions and 3543 genes.

458. nucleoside-triphosphatase (NUCLEOSIDE-TRIPHOSPHATASE-RXN)
   H2O + a nucleoside triphosphate → phosphate + a nucleoside diphosphate + H+  (cytosol)
   Genes: (Ecto_sp6_S_contig14_3666_1) or (Ecto_sp6_S_contig2_6003_1) or (Ecto_sp6_S_contig53_13836_1) or (Ecto_sp6_S_contig38_10916_1) or (Ecto_sp6_S_contig78_16865_1) or (Ecto_sp6_S_contig85_17707_1) or (Ecto_sp6_S_contig263_8071_1) or (Ecto_sp6_S_contig40_11783_1) or (Ecto_sp6_S_contig3_8846_1) or (Ecto_sp6_S_contig44_12340_1) or (Ecto_sp6_S_contig52_13707_1) or (Ecto_sp6_S_contig19_5527_1) or (Ecto_sp6_S_contig1_155_1) or (Ecto_sp6_S_contig85_17649_1) or (Ecto_sp6_S_contig10_478_1) or (Ecto_sp6_S_contig49_13026_1) or (Ecto_sp6_S_contig26_8025_1) or (Ecto_sp6_S_contig348_10276_1) or (Ecto_sp6_S_contig40_11806_1) or (Ecto_sp6_S_contig2_5969_1) or (Ecto_sp6_S_contig101_804_1) or (Ecto_sp6_S_contig61_14902_1) or (Ecto_sp6_S_contig181_5322_1) or (Ecto_sp6_S_contig8_17110_1) or (Ecto_sp6_S_contig82_17463_1) or (Ecto_sp6_S_contig2_6082_1) or (Ecto_sp6_S_contig5_13136_1) or (Ecto_sp6_S_contig11_1342_1) or (Ecto_sp6_S_contig116_1739_1) or (Ecto_sp6_S_contig15_4012_1) or (Ecto_sp6_S_contig40_11770_1) or (Ecto_sp6_S_contig31_9520_1) or (Ecto_sp6_S_contig2_5964_1) or (Ecto_sp6_S_contig19_5416_1) or (Ecto_sp6_S_contig86_17726_1) or (Ecto_sp6_S_contig110_1494_1) or (Ecto_sp6_S_contig49_13028_1) or (Ecto_sp6_S_contig13_2672_1) or (Ecto_sp6_S_contig202_6360_1) or (Ecto_sp6_S_contig27_8170_1) or (Ecto_sp6_S_contig60_14872_1) or (Ecto_sp6_S_contig9_18148_1) or (Ecto_sp6_S_contig11_1428_1) or (Ecto_sp6_S_contig112_1527_1) or (Ecto_sp6_S_contig45_12571_1) or (Ecto_sp6_S_contig27_8232_1) or (Ecto_sp6_S_contig20_6091_1) or (Ecto_sp6_S_contig2_6002_1) or (Ecto_sp6_S_contig47_12830_1) or (Ecto_sp6_S_contig185_5357_1) or (Ecto_sp6_S_contig60_14848_1) or (Ecto_sp6_S_contig48_12945_1) or (Ecto_sp6_S_contig122_2309_1) or (Ecto_sp6_S_contig18_5196_1) or (Ecto_sp6_S_contig49_12981_1) or (Ecto_sp6_S_contig44_12352_1) or (Ecto_sp6_S_contig14_3433_1) or (Ecto_sp6_S_contig5_13211_1) or (Ecto_sp6_S_contig45_12542_1) or (Ecto_sp6_S_contig60_14866_1) or (Ecto_sp6_S_contig2_5815_1) or (Ecto_sp6_S_contig1_64_1) or (Ecto_sp6_S_contig48_12955_1) or (Ecto_sp6_S_contig17_4927_1) or (Ecto_sp6_S_contig168_4751_1) or (Ecto_sp6_S_contig52_13715_1) or (Ecto_sp6_S_contig64_15324_1) or (Ecto_sp6_S_contig80_17253_1) or (Ecto_sp6_S_contig16_4407_1) or (Ecto_sp6_S_contig25_7654_1) or (Ecto_sp6_S_contig8_17231_1) or (Ecto_sp6_S_contig215_6714_1) or (Ecto_sp6_S_contig2_5930_1) or (Ecto_sp6_S_contig14_3404_1) or (Ecto_sp6_S_contig62_15091_1) or (Ecto_sp6_S_contig35_10378_1) or (Ecto_sp6_S_contig102_835_1) or (Ecto_sp6_S_contig131_2954_1) or (Ecto_sp6_S_contig10_494_1) or (Ecto_sp6_S_contig49_13070_1) or (Ecto_sp6_S_contig11_1339_1) or (Ecto_sp6_S_contig114_1652_1) or (Ecto_sp6_S_contig2_5966_1) or (Ecto_sp6_S_contig18_5221_1) or (Ecto_sp6_S_contig68_15668_1) or (Ecto_sp6_S_contig220_6981_1) or (Ecto_sp6_S_contig51_13628_1) or (Ecto_sp6_S_contig8_17091_1) or (Ecto_sp6_S_contig35_10435_1) or (Ecto_sp6_S_contig3_8848_1) or (Ecto_sp6_S_contig68_15706_1) or (Ecto_sp6_S_contig63_15156_1) or (Ecto_sp6_S_contig80_17257_1) or (Ecto_sp6_S_contig52_13740_1) or (Ecto_sp6_S_contig4_11492_1) or (Ecto_sp6_S_contig5_13186_1) or (Ecto_sp6_S_contig5_13366_1) or (Ecto_sp6_S_contig80_17252_1) or (Ecto_sp6_S_contig107_1105_1) or (Ecto_sp6_S_contig133_3202_1) or (Ecto_sp6_S_contig112_1553_1) or (Ecto_sp6_S_contig114_1653_1) or (Ecto_sp6_S_contig143_3743_1) or (Ecto_sp6_S_contig129_2618_1) or (Ecto_sp6_S_contig2_5862_1) or (Ecto_sp6_S_contig2_5972_1) or (Ecto_sp6_S_contig55_14112_1) or (Ecto_sp6_S_contig29_8626_1) or (Ecto_sp6_S_contig7_16054_1) or (Ecto_sp6_S_contig1_37_1) or (Ecto_sp6_S_contig15_3948_1) or (Ecto_sp6_S_contig13_2891_1) or (Ecto_sp6_S_contig16_4376_1) or (Ecto_sp6_S_contig66_15554_1) or (Ecto_sp6_S_contig12_2003_1) or (Ecto_sp6_S_contig37_10709_1) or (Ecto_sp6_S_contig147_3860_1) or (Ecto_sp6_S_contig7_16084_1) or (Ecto_sp6_S_contig17_4925_1) or (Ecto_sp6_S_contig2_6048_1) or (Ecto_sp6_S_contig2_5991_1) or (Ecto_sp6_S_contig12_2039_1) or (Ecto_sp6_S_contig7_16032_1) or (Ecto_sp6_S_contig50_13507_1) or (Ecto_sp6_S_contig10_600_1) or (Ecto_sp6_S_contig10_531_1) or (Ecto_sp6_S_contig133_3197_1) or (Ecto_sp6_S_contig35_10289_1) or (Ecto_sp6_S_contig98_18755_1) or (Ecto_sp6_S_contig7_16082_1) or (Ecto_sp6_S_contig104_938_1) or (Ecto_sp6_S_contig39_11181_1) or (Ecto_sp6_S_contig53_13886_1) or (Ecto_sp6_S_contig18_5222_1) or (Ecto_sp6_S_contig102_834_1) or (Ecto_sp6_S_contig51_13547_1) or (Ecto_sp6_S_contig100_721_1) or (Ecto_sp6_S_contig68_15690_1) or (Ecto_sp6_S_contig40_11723_1) or (Ecto_sp6_S_contig33_10009_1) or (Ecto_sp6_S_contig112_1532_1) or (Ecto_sp6_S_contig40_11710_1) or (Ecto_sp6_S_contig85_17626_1) or (Ecto_sp6_S_contig21_6640_1) or (Ecto_sp6_S_contig51_13563_1) or (Ecto_sp6_S_contig18_5224_1) or (Ecto_sp6_S_contig20_6109_1) or (Ecto_sp6_S_contig90_18327_1) or (Ecto_sp6_S_contig31_9377_1) or (Ecto_sp6_S_contig120_2220_1) or (Ecto_sp6_S_contig6_14824_1) or (Ecto_sp6_S_contig105_974_1) or (Ecto_sp6_S_contig215_6715_1) or (Ecto_sp6_S_contig70_16222_1) or (Ecto_sp6_S_contig35_10327_1) or (Ecto_sp6_S_contig97_18722_1) or (Ecto_sp6_S_contig21_6451_1) or (Ecto_sp6_S_contig80_17256_1) or (Ecto_sp6_S_contig26_7922_1) or (Ecto_sp6_S_contig139_3387_1) or (Ecto_sp6_S_contig6_14619_1) or (Ecto_sp6_S_contig58_14412_1) or (Ecto_sp6_S_contig44_12298_1) or (Ecto_sp6_S_contig8_17045_1) or (Ecto_sp6_S_contig83_17495_1) or (Ecto_sp6_S_contig45_12517_1) or (Ecto_sp6_S_contig12_2182_1) or (Ecto_sp6_S_contig93_18451_1) or (Ecto_sp6_S_contig69_15847_1) or (Ecto_sp6_S_contig185_5360_1) or (Ecto_sp6_S_contig21_6489_1) or (Ecto_sp6_S_contig49_12989_1) or (Ecto_sp6_S_contig71_16329_1) or (Ecto_sp6_S_contig7_16008_1) or (Ecto_sp6_S_contig177_5066_1) or (Ecto_sp6_S_contig70_16253_1) or (Ecto_sp6_S_contig166_4707_1) or (Ecto_sp6_S_contig12_2032_1) or (Ecto_sp6_S_contig26_7861_1) or (Ecto_sp6_S_contig78_16877_1) or (Ecto_sp6_S_contig60_14861_1) or (Ecto_sp6_S_contig28_8445_1) or (Ecto_sp6_S_contig108_1154_1) or (Ecto_sp6_S_contig47_12765_1) or (Ecto_sp6_S_contig39_11095_1) or (Ecto_sp6_S_contig46_12635_1) or (Ecto_sp6_S_contig16_4520_1) or (Ecto_sp6_S_contig33_10017_1) or (Ecto_sp6_S_contig43_12240_1) or (Ecto_sp6_S_contig65_15423_1) or (Ecto_sp6_S_contig125_2440_1) or (Ecto_sp6_S_contig19_5526_1) or (Ecto_sp6_S_contig11_1317_1) or (Ecto_sp6_S_contig57_14318_1) or (Ecto_sp6_S_contig75_16642_1) or (Ecto_sp6_S_contig25_7633_1) or (Ecto_sp6_S_contig68_15689_1) or (Ecto_sp6_S_contig17_4946_1) or (Ecto_sp6_S_contig86_17761_1) or (Ecto_sp6_S_contig29_8605_1) or (Ecto_sp6_S_contig96_18644_1) or (Ecto_sp6_S_contig64_15261_1) or (Ecto_sp6_S_contig25_7722_1) or (Ecto_sp6_S_contig10_473_1) or (Ecto_sp6_S_contig120_2219_1) or (Ecto_sp6_S_contig156_4307_1) or (Ecto_sp6_S_contig92_18398_1) or (Ecto_sp6_S_contig185_5358_1) or (Ecto_sp6_S_contig2_5786_1) or (Ecto_sp6_S_contig4_11610_1) or (Ecto_sp6_S_contig53_13829_1) or (Ecto_sp6_S_contig152_4245_1) or (Ecto_sp6_S_contig68_15723_1) or (Ecto_sp6_S_contig269_8098_1) or (Ecto_sp6_S_contig15_3960_1) or (Ecto_sp6_S_contig5_13216_1) or (Ecto_sp6_S_contig40_11772_1) or (Ecto_sp6_S_contig16_4557_1) or (Ecto_sp6_S_contig3_8874_1) or (Ecto_sp6_S_contig31_9551_1) or (Ecto_sp6_S_contig45_12512_1) or (Ecto_sp6_S_contig39_11172_1) or (Ecto_sp6_S_contig3_8873_1) or (Ecto_sp6_S_contig56_14163_1) or (Ecto_sp6_S_contig57_14256_1) or (Ecto_sp6_S_contig75_16651_1) or (Ecto_sp6_S_contig3_9148_1) or (Ecto_sp6_S_contig1_109_1) or (Ecto_sp6_S_contig18_5271_1) or (Ecto_sp6_S_contig97_18681_1) or (Ecto_sp6_S_contig62_15126_1) or (Ecto_sp6_S_contig42_12124_1) or (Ecto_sp6_S_contig11_1340_1) or (Ecto_sp6_S_contig25_7721_1) or (Ecto_sp6_S_contig9_18024_1) or (Ecto_sp6_S_contig81_17354_1) or (Ecto_sp6_S_contig39_11180_1) or (Ecto_sp6_S_contig4_11493_1) or (Ecto_sp6_S_contig171_5010_1) or (Ecto_sp6_S_contig1_31_1) or (Ecto_sp6_S_contig26_7878_1) or (Ecto_sp6_S_contig12_1960_1) or (Ecto_sp6_S_contig3_8858_1) or (Ecto_sp6_S_contig19_5507_1) or (Ecto_sp6_S_contig33_9852_1) or (Ecto_sp6_S_contig97_18686_1) or (Ecto_sp6_S_contig14_3544_1) or (Ecto_sp6_S_contig10_658_1) or (Ecto_sp6_S_contig70_16212_1) or (Ecto_sp6_S_contig61_14927_1) or (Ecto_sp6_S_contig59_14489_1) or (Ecto_sp6_S_contig32_9769_1) or (Ecto_sp6_S_contig16_4486_1) or (Ecto_sp6_S_contig18_5212_1) or (Ecto_sp6_S_contig2_5770_1) or (Ecto_sp6_S_contig156_4308_1) or (Ecto_sp6_S_contig3_8769_1) or (Ecto_sp6_S_contig2_5931_1) or (Ecto_sp6_S_contig75_16646_1) or (Ecto_sp6_S_contig23_7132_1) or (Ecto_sp6_S_contig12_1955_1) or (Ecto_sp6_S_contig157_4325_1) or (Ecto_sp6_S_contig108_1125_1) or (Ecto_sp6_S_contig22_6813_1) or (Ecto_sp6_S_contig76_16696_1) or (Ecto_sp6_S_contig24_7352_1) or (Ecto_sp6_S_contig185_5359_1) or (Ecto_sp6_S_contig11_1194_1) or (Ecto_sp6_S_contig7_15991_1) or (Ecto_sp6_S_contig115_1726_1) or (Ecto_sp6_S_contig13_2817_1) or (Ecto_sp6_S_contig125_2426_1) or (Ecto_sp6_S_contig14_3612_1) or (Ecto_sp6_S_contig47_12728_1) or (Ecto_sp6_S_contig95_18600_1) or (Ecto_sp6_S_contig82_17464_1) or (Ecto_sp6_S_contig26_7887_1) or (Ecto_sp6_S_contig148_3922_1) or (Ecto_sp6_S_contig71_16311_1) or (Ecto_sp6_S_contig49_13075_1) or (Ecto_sp6_S_contig40_11782_1) or (Ecto_sp6_S_contig199_5682_1) or (Ecto_sp6_S_contig56_14165_1) or (Ecto_sp6_S_contig108_1140_1) or (Ecto_sp6_S_contig222_6986_1) or (Ecto_sp6_S_contig234_7302_1) or (Ecto_sp6_S_contig96_18669_1) or (Ecto_sp6_S_contig71_16262_1) or (Ecto_sp6_S_contig17_4972_1) or (Ecto_sp6_S_contig20_6282_1) or (Ecto_sp6_S_contig7_15992_1) or (Ecto_sp6_S_contig16_4515_1) or (Ecto_sp6_S_contig15_4011_1) or (Ecto_sp6_S_contig36_10534_1) or (Ecto_sp6_S_contig108_1166_1) or (Ecto_sp6_S_contig8_17195_1) or (Ecto_sp6_S_contig202_6370_1) or (Ecto_sp6_S_contig15_4032_1) or (Ecto_sp6_S_contig6_14780_1) or (Ecto_sp6_S_contig78_16908_1) or (Ecto_sp6_S_contig35_10485_1) or (Ecto_sp6_S_contig18_5219_1) or (Ecto_sp6_S_contig133_3168_1) or (Ecto_sp6_S_contig12_2041_1) or (Ecto_sp6_S_contig1_376_1) or (Ecto_sp6_S_contig3_8971_1) or (Ecto_sp6_S_contig46_12677_1) or (Ecto_sp6_S_contig62_15129_1) or (Ecto_sp6_S_contig107_1089_1) or (Ecto_sp6_S_contig19_5551_1) or (Ecto_sp6_S_contig3_8987_1) or (Ecto_sp6_S_contig40_11675_1) or (Ecto_sp6_S_contig169_4770_1) or (Ecto_sp6_S_contig125_2407_1) or (Ecto_sp6_S_contig16_4406_1) or (Ecto_sp6_S_contig35_10364_1) or (Ecto_sp6_S_contig18_5216_1) or (Ecto_sp6_S_contig22_6922_1) or (Ecto_sp6_S_contig273_8301_1) or (Ecto_sp6_S_contig17_4951_1) or (Ecto_sp6_S_contig11_1338_1) or (Ecto_sp6_S_contig273_8300_1) or (Ecto_sp6_S_contig1_33_1) or (Ecto_sp6_S_contig6_14559_1) or (Ecto_sp6_S_contig35_10422_1) or (Ecto_sp6_S_contig96_18620_1) or (Ecto_sp6_S_contig72_16382_1) or (Ecto_sp6_S_contig40_11807_1) or (Ecto_sp6_S_contig1_245_1) or (Ecto_sp6_S_contig234_7303_1) or (Ecto_sp6_S_contig14_3500_1) or (Ecto_sp6_S_contig120_2244_1) or (Ecto_sp6_S_contig9_18023_1) or (Ecto_sp6_S_contig18_5223_1) or (Ecto_sp6_S_contig306_9345_1) or (Ecto_sp6_S_contig42_12038_1) or (Ecto_sp6_S_contig133_3019_1) or (Ecto_sp6_S_contig12_2075_1) or (Ecto_sp6_S_contig43_12218_1) or (Ecto_sp6_S_contig215_6717_1) or (Ecto_sp6_S_contig11_1308_1) or (Ecto_sp6_S_contig39_11179_1) or (Ecto_sp6_S_contig72_16386_1) or (Ecto_sp6_S_contig28_8350_1) or (Ecto_sp6_S_contig115_1710_1) or (Ecto_sp6_S_contig19_5518_1) or (Ecto_sp6_S_contig13_2694_1) or (Ecto_sp6_S_contig131_2968_1) or (Ecto_sp6_S_contig3_8811_1) or (Ecto_sp6_S_contig101_812_1) or (Ecto_sp6_S_contig47_12786_1) or (Ecto_sp6_S_contig177_5104_1) or (Ecto_sp6_S_contig71_16325_1) or (Ecto_sp6_S_contig97_18725_1) or (Ecto_sp6_S_contig1_221_1) or (Ecto_sp6_S_contig57_14311_1) or (Ecto_sp6_S_contig33_10018_1) or (Ecto_sp6_S_contig4_11629_1) or (Ecto_sp6_S_contig4_11351_1) or (Ecto_sp6_S_contig33_9963_1) or (Ecto_sp6_S_contig106_1048_1) or (Ecto_sp6_S_contig99_18871_1) or (Ecto_sp6_S_contig15_4094_1) or (Ecto_sp6_S_contig26_7879_1) or (Ecto_sp6_S_contig62_15086_1) or (Ecto_sp6_S_contig76_16718_1) or (Ecto_sp6_S_contig22_6921_1) or (Ecto_sp6_S_contig3_8887_1) or (Ecto_sp6_S_contig249_7578_1) or (Ecto_sp6_S_contig29_8567_1) or (Ecto_sp6_S_contig18_5191_1) or (Ecto_sp6_S_contig20_6236_1) or (Ecto_sp6_S_contig32_9614_1) or (Ecto_sp6_S_contig39_11182_1) or (Ecto_sp6_S_contig1_248_1) or (Ecto_sp6_S_contig42_12071_1) or (Ecto_sp6_S_contig110_1495_1) or (Ecto_sp6_S_contig64_15310_1) or (Ecto_sp6_S_contig144_3808_1) or (Ecto_sp6_S_contig7_16085_1) or (Ecto_sp6_S_contig44_12341_1) or (Ecto_sp6_S_contig97_18726_1) or (Ecto_sp6_S_contig20_6138_1) or (Ecto_sp6_S_contig36_10535_1) or (Ecto_sp6_S_contig27_8104_1) or (Ecto_sp6_S_contig84_17566_1) or (Ecto_sp6_S_contig4_11250_1) or (Ecto_sp6_S_contig45_12472_1) or (Ecto_sp6_S_contig68_15675_1) or (Ecto_sp6_S_contig24_7395_1) or (Ecto_sp6_S_contig31_9490_1) or (Ecto_sp6_S_contig9_18240_1) or (Ecto_sp6_S_contig70_16245_1) or (Ecto_sp6_S_contig32_9790_1) or (Ecto_sp6_S_contig23_7259_1) or (Ecto_sp6_S_contig1_79_1) or (Ecto_sp6_S_contig17_4960_1) or (Ecto_sp6_S_contig35_10434_1) or (Ecto_sp6_S_contig128_2551_1) or (Ecto_sp6_S_contig13_2868_1) or (Ecto_sp6_S_contig9_18040_1) or (Ecto_sp6_S_contig3_8845_1) or (Ecto_sp6_S_contig39_11094_1) or (Ecto_sp6_S_contig118_1860_1) or (Ecto_sp6_S_contig45_12548_1) or (Ecto_sp6_S_contig17_4978_1) or (Ecto_sp6_S_contig14_3400_1) or (Ecto_sp6_S_contig24_7457_1) or (Ecto_sp6_S_contig4_11494_1) or (Ecto_sp6_S_contig20_6159_1) or (Ecto_sp6_S_contig1_193_1) or (Ecto_sp6_S_contig133_3024_1) or (Ecto_sp6_S_contig4_11251_1) or (Ecto_sp6_S_contig26_8010_1) or (Ecto_sp6_S_contig14_3581_1) or (Ecto_sp6_S_contig40_11731_1) or (Ecto_sp6_S_contig19_5437_1) or (Ecto_sp6_S_contig33_10039_1) or (Ecto_sp6_S_contig32_9722_1) or (Ecto_sp6_S_contig35_10326_1) or (Ecto_sp6_S_contig85_17698_1) or (Ecto_sp6_S_contig108_1163_1) or (Ecto_sp6_S_contig5_13383_1) or (Ecto_sp6_S_contig38_10972_1) or (Ecto_sp6_S_contig67_15581_1) or (Ecto_sp6_S_contig17_4841_1) or (Ecto_sp6_S_contig11_1289_1) or (Ecto_sp6_S_contig94_18516_1) or (Ecto_sp6_S_contig133_3101_1) or (Ecto_sp6_S_contig179_5143_1) or (Ecto_sp6_S_contig12_2076_1) or (Ecto_sp6_S_contig14_3667_1) or (Ecto_sp6_S_contig38_10973_1) or (Ecto_sp6_S_contig162_4672_1) or (Ecto_sp6_S_contig50_13435_1) or (Ecto_sp6_S_contig43_12245_1) or (Ecto_sp6_S_contig16_4516_1) or (Ecto_sp6_S_contig214_6709_1) or (Ecto_sp6_S_contig9_18088_1) or (Ecto_sp6_S_contig142_3732_1) or (Ecto_sp6_S_contig11_1341_1) or (Ecto_sp6_S_contig69_15846_1) or (Ecto_sp6_S_contig72_16394_1) or (Ecto_sp6_S_contig166_4706_1) or (Ecto_sp6_S_contig17_4947_1) or (Ecto_sp6_S_contig26_7962_1) or (Ecto_sp6_S_contig21_6452_1) or (Ecto_sp6_S_contig32_9770_1) or (Ecto_sp6_S_contig11_1316_1) or (Ecto_sp6_S_contig102_839_1) or (Ecto_sp6_S_contig40_11732_1) or (Ecto_sp6_S_contig8_17147_1) or (Ecto_sp6_S_contig8_16999_1) or (Ecto_sp6_S_contig21_6515_1) or (Ecto_sp6_S_contig128_2535_1) or (Ecto_sp6_S_contig9_18165_1) or (Ecto_sp6_S_contig48_12911_1) or (Ecto_sp6_S_contig19_5550_1) or (Ecto_sp6_S_contig8_17042_1) or (Ecto_sp6_S_contig202_6367_1) or (Ecto_sp6_S_contig26_8024_1) or (Ecto_sp6_S_contig27_8230_1) or (Ecto_sp6_S_contig15_4122_1) or (Ecto_sp6_S_contig301_9308_1) or (Ecto_sp6_S_contig261_8056_1) or (Ecto_sp6_S_contig13_2714_1) or (Ecto_sp6_S_contig18_5220_1) or (Ecto_sp6_S_contig125_2439_1) or (Ecto_sp6_S_contig82_17473_1) or (Ecto_sp6_S_contig7_15908_1) or (Ecto_sp6_S_contig18_5264_1) or (Ecto_sp6_S_contig21_6449_1) or (Ecto_sp6_S_contig52_13726_1) or (Ecto_sp6_S_contig44_12308_1) or (Ecto_sp6_S_contig310_9574_1) or (Ecto_sp6_S_contig5_13210_1) or (Ecto_sp6_S_contig16_4405_1) or (Ecto_sp6_S_contig17_4812_1) or (Ecto_sp6_S_contig42_12051_1) or (Ecto_sp6_S_contig222_6989_1) or (Ecto_sp6_S_contig121_2283_1) or (Ecto_sp6_S_contig66_15494_1) or (Ecto_sp6_S_contig126_2478_1) or (Ecto_sp6_S_contig76_16690_1) or (Ecto_sp6_S_contig160_4632_1) or (Ecto_sp6_S_contig17_4961_1) or (Ecto_sp6_S_contig44_12363_1) or (Ecto_sp6_S_contig31_9383_1) or (Ecto_sp6_S_contig87_17846_1) or (Ecto_sp6_S_contig24_7347_1) or (Ecto_sp6_S_contig108_1161_1) or (Ecto_sp6_S_contig41_11930_1) or (Ecto_sp6_S_contig261_8057_1) or (Ecto_sp6_S_contig52_13708_1) or (Ecto_sp6_S_contig81_17353_1) or (Ecto_sp6_S_contig84_17597_1) or (Ecto_sp6_S_contig31_9483_1) or (Ecto_sp6_S_contig1_377_1) or (Ecto_sp6_S_contig50_13498_1) or (Ecto_sp6_S_contig78_16875_1) or (Ecto_sp6_S_contig62_15115_1) or (Ecto_sp6_S_contig74_16537_1) or (Ecto_sp6_S_contig10_651_1) or (Ecto_sp6_S_contig29_8572_1) or (Ecto_sp6_S_contig44_12361_1) or (Ecto_sp6_S_contig24_7406_1) or (Ecto_sp6_S_contig49_13024_1) or (Ecto_sp6_S_contig21_6517_1) or (Ecto_sp6_S_contig52_13784_1) or (Ecto_sp6_S_contig254_7834_1) or (Ecto_sp6_S_contig28_8474_1) or (Ecto_sp6_S_contig27_8213_1) or (Ecto_sp6_S_contig67_15580_1) or (Ecto_sp6_S_contig17_4942_1) or (Ecto_sp6_S_contig282_8515_1)

459. alpha-keto acid-omega-amidase (OMEGA-AMIDASE-RXN)
   a monoamide of a dicarboxylate + H2O → a dicarboxylate + ammonium  (cytosol)
   Genes: (Ecto_sp6_S_contig16_4468_1) or (Ecto_sp6_S_contig55_14102_1) or (Ecto_sp6_S_contig76_16750_1) or (Ecto_sp6_S_contig46_12611_1)

460. Peptidylproline cis-trans-isomerase (PEPTIDYLPROLYL-ISOMERASE-RXN)
   a [protein]-L-proline (ω = 180) ⇌ a [protein]-L-proline (ω = 0)  (cytosol)
   Genes: (Ecto_sp6_S_contig4_11647_1) or (Ecto_sp6_S_contig7_16061_1) or (Ecto_sp6_S_contig9_18048_1) or (Ecto_sp6_S_contig103_929_1) or (Ecto_sp6_S_contig13_2849_1) or (Ecto_sp6_S_contig30_9267_1) or (Ecto_sp6_S_contig76_16707_1) or (Ecto_sp6_S_contig15_4187_1) or (Ecto_sp6_S_contig119_1922_1) or (Ecto_sp6_S_contig68_15666_1) or (Ecto_sp6_S_contig68_15736_1) or (Ecto_sp6_S_contig78_16888_1) or (Ecto_sp6_S_contig12_1944_1) or (Ecto_sp6_S_contig26_7972_1) or (Ecto_sp6_S_contig51_13536_1) or (Ecto_sp6_S_contig26_8039_1) or (Ecto_sp6_S_contig53_13892_1) or (Ecto_sp6_S_contig244_7538_1 and Ecto_sp6_S_contig16_4496_1) or (Ecto_sp6_S_contig1_237_1) or (Ecto_sp6_S_contig35_10340_1 and Ecto_sp6_S_contig35_10339_1) or (Ecto_sp6_S_contig4_11476_1) or (Ecto_sp6_S_contig42_12038_1) or (Ecto_sp6_S_contig18_5159_1) or (Ecto_sp6_S_contig20_6254_1) or (Ecto_sp6_S_contig8_17191_1) or (Ecto_sp6_S_contig81_17397_1) or (Ecto_sp6_S_contig51_13631_1) or (Ecto_sp6_S_contig3_9029_1) or (Ecto_sp6_S_contig23_7102_1) or (Ecto_sp6_S_contig32_9725_1) or (Ecto_sp6_S_contig387_11010_1 and Ecto_sp6_S_contig44_12338_1) or (Ecto_sp6_S_contig34_10198_1) or (Ecto_sp6_S_contig61_15001_1) or (Ecto_sp6_S_contig68_15700_1) or (Ecto_sp6_S_contig134_3231_1) or (Ecto_sp6_S_contig57_14300_1) or (Ecto_sp6_S_contig98_18748_1) or (Ecto_sp6_S_contig54_13992_1) or (Ecto_sp6_S_contig10_447_1) or (Ecto_sp6_S_contig10_481_1) or (Ecto_sp6_S_contig32_9704_1) or (Ecto_sp6_S_contig1_41_1) or (Ecto_sp6_S_contig234_7307_1 and Ecto_sp6_S_contig62_15137_1) or (Ecto_sp6_S_contig104_959_1) or (Ecto_sp6_S_contig71_16300_1) or (Ecto_sp6_S_contig66_15530_1) or (Ecto_sp6_S_contig18_5287_1) or (Ecto_sp6_S_contig96_18665_1) or (Ecto_sp6_S_contig2_5989_1) or (Ecto_sp6_S_contig28_8375_1) or (Ecto_sp6_S_contig96_18664_1) or (Ecto_sp6_S_contig7_16063_1) or (Ecto_sp6_S_contig23_7241_1) or (Ecto_sp6_S_contig9_18290_1) or (Ecto_sp6_S_contig71_16330_1) or (Ecto_sp6_S_contig157_4344_1 and Ecto_sp6_S_contig45_12573_1) or (Ecto_sp6_S_contig30_9267_1 and Ecto_sp6_S_contig30_9268_1 and Ecto_sp6_S_contig30_9269_1) or (Ecto_sp6_S_contig13_2849_1 and Ecto_sp6_S_contig26_7972_1 and Ecto_sp6_S_contig1_254_1) or (Ecto_sp6_S_contig32_9725_1 and Ecto_sp6_S_contig86_17758_1 and Ecto_sp6_S_contig12_1944_1) or (Ecto_sp6_S_contig7_16049_1) or (Ecto_sp6_S_contig1_254_1) or (Ecto_sp6_S_contig10_436_1) or (Ecto_sp6_S_contig234_7307_1) or (Ecto_sp6_S_contig49_13079_1) or (Ecto_sp6_S_contig47_12755_1) or (Ecto_sp6_S_contig27_8153_1) or (Ecto_sp6_S_contig3_8904_1) or (Ecto_sp6_S_contig51_13651_1) or (Ecto_sp6_S_contig2_5721_1) or (Ecto_sp6_S_contig41_11923_1) or (Ecto_sp6_S_contig2_5917_1) or (Ecto_sp6_S_contig100_724_1) or (Ecto_sp6_S_contig96_18655_1) or (Ecto_sp6_S_contig65_15359_1) or (Ecto_sp6_S_contig44_12338_1) or (Ecto_sp6_S_contig116_1751_1) or (Ecto_sp6_S_contig86_17758_1) or (Ecto_sp6_S_contig65_15360_1 and Ecto_sp6_S_contig65_15359_1) or (Ecto_sp6_S_contig71_16295_1 and Ecto_sp6_S_contig71_16294_1) or (Ecto_sp6_S_contig11_1220_1)

461. peptidyl-tRNA:aminoacyl-tRNA N-peptidyltransferase (PEPTIDYLTRANSFERASE-RXN)
   a peptidyl-[tRNA] + a charged tRNA → a peptidyl-aminoacyl-[tRNA] + an uncharged tRNA  (cytosol)
   Genes: predicted_P_fluviatile_contig89_14963_1_vs_Ecto-sp6_S_contig202;predicted_S_latissima_F_contig2461_7735_1_vs_Ecto-sp6_S_contig202;predicted_S_latissima_F_contig4163_11396_1_vs_Ecto-sp6_S_contig202

462. Phenylpyruvate keto-enol-isomerase (PHENYLPYRUVATE-TAUTOMERASE-RXN)
   3-phenyl-2-oxopropanoate ⇌ enol-phenylpyruvate  (cytosol)

463. Polyamine oxidase (POLYAMINE-OXIDASE-RXN)
   N1-acetylspermine + dioxygen + H2O → N1-acetylspermidine + 3-aminopropanal + hydrogen peroxide  (cytosol)
   Genes: (Ecto_sp6_S_contig32_9742_1) or (Ecto_sp6_S_contig81_17344_1)

464. 2'(3')-polynucleotidase (POLYNUCLEOTIDE-3-PHOSPHATASE-RXN)
   a 3'-phosphopolynucleotide + H2O → a polynucleotide without a 3'-phosphate + phosphate  (cytosol)
   Genes: (Ecto_sp6_S_contig14_3456_1) or (Ecto_sp6_S_contig67_15617_1) or (Ecto_sp6_S_contig5_13398_1) or (Ecto_sp6_S_contig71_16307_1) or (Ecto_sp6_S_contig288_8533_1 and Ecto_sp6_S_contig102_876_1 and Ecto_sp6_S_contig102_877_1 and Ecto_sp6_S_contig288_8531_1 and Ecto_sp6_S_contig288_8532_1 and Ecto_sp6_S_contig14_3456_1) or (Ecto_sp6_S_contig288_8533_1 and Ecto_sp6_S_contig102_877_1)

465. 5'-hydroxyl RNA kinase (POLYNUCLEOTIDE-5-HYDROXYL-KINASE-RXN)
   a 5'-dephospho-[DNA] + ATP ⇌ a 5'-phospho-[DNA] + ADP + H+  (cytosol)
   Genes: (Ecto_sp6_S_contig53_13883_1) or (Ecto_sp6_S_contig152_4228_1) or (Ecto_sp6_S_contig33_9969_1) or (Ecto_sp6_S_contig14_3433_1) or (Ecto_sp6_S_contig5_13398_1) or (Ecto_sp6_S_contig71_16307_1) or (Ecto_sp6_S_contig110_1467_1) or (Ecto_sp6_S_contig67_15617_1) or (Ecto_sp6_S_contig110_1467_1 and Ecto_sp6_S_contig110_1457_1)

466. Prephenate:NADP+ oxidoreductase(decarboxylating) (PREPHENATE-DEHYDROGENASE-NADP+-RXN)
   prephenate + NADP+ → 3-(4-hydroxyphenyl)pyruvate + CO2 + NADPH  (cytosol)
   Genes: Ecto_sp6_S_contig3_9030_1

467. L-O-Phosphoserine phosphohydrolase (PSERPHOSPHA-RXN)
   L(or D)-O-phosphoserine + H2O + H+ → D-or-L-serine + phosphate  (cytosol)
   Genes: (Ecto_sp6_S_contig92_18419_1) or (Ecto_sp6_S_contig108_1138_1)

468. purine nucleosidase (PURINE-NUCLEOSIDASE-RXN)
   H2O + a purine ribonucleoside → D-ribofuranose + a purine base  (cytosol)
   Genes: (Ecto_sp6_S_contig37_10755_1) or (Ecto_sp6_S_contig20_6345_1 and Ecto_sp6_S_contig12_2197_1) or (Ecto_sp6_S_contig9_18081_1)

469. RXN-14882
   aldehydo-D-ribose ⇌ D-ribofuranose  (cytosol)

470. PYRAZIN-RXN
   pyrazinamide + H2O → ammonium + pyrazine-2-carboxylate  (cytosol)
   Genes: (Ecto_sp6_S_contig48_12847_1 and Ecto_sp6_S_contig384_11002_1) or (Ecto_sp6_S_contig54_14040_1) or (Ecto_sp6_S_contig22_6908_1) or (Ecto_sp6_S_contig31_9527_1)

471. NADPH2:quinone reductase (QOR-RXN)
   NADPH + 2 a quinone + H+ → NADP+ + 2 a semiquinone  (cytosol)
   Genes: (Ecto_sp6_S_contig1_261_1) or (Ecto_sp6_S_contig51_13622_1)

472. R4-RXN
   NADH + H+ + an organic hydroperoxide → an alcohol + NAD+ + H2O  (cytosol)
   Genes: (Ecto_sp6_S_contig134_3211_1) or (Ecto_sp6_S_contig70_16189_1) or (Ecto_sp6_S_contig65_15380_1 and Ecto_sp6_S_contig35_10306_1 and Ecto_sp6_S_contig48_12950_1) or (Ecto_sp6_S_contig7_15897_1) or (Ecto_sp6_S_contig35_10306_1) or (Ecto_sp6_S_contig48_12950_1) or (Ecto_sp6_S_contig7_16051_1) or (Ecto_sp6_S_contig65_15380_1) or (Ecto_sp6_S_contig22_6839_1 and Ecto_sp6_S_contig7_16140_1) or (Ecto_sp6_S_contig65_15380_1 and Ecto_sp6_S_contig35_10306_1) or (Ecto_sp6_S_contig39_11175_1) or (Ecto_sp6_S_contig22_6839_1) or (Ecto_sp6_S_contig7_16140_1) or (Ecto_sp6_S_contig20_6329_1) or (Ecto_sp6_S_contig48_12926_1)

473. Renilla-luciferin:oxygen 2-oxidoreductase (decarboxylating) (RENILLA-LUCIFERIN-2-MONOOXYGENASE-RXN)
   a coelenterazine + dioxygen → an excited coelenteramide monoanion + CO2 + H+  (cytosol)
   Genes: Ecto_sp6_S_contig8_17067_1

474. RNA ligase (RNA-LIGASE-ATP-RXN)
   an [RNA]-3'-hydroxyl + a 5'-phospho-ribonucleoside-[RNA] + ATP → a ribonucleic acid + AMP + diphosphate  (cytosol)
   Genes: Ecto_sp6_S_contig61_14972_1

475. Escherichia coli ribonuclease I' (3.1.27.5-RXN)
   a ribonucleic acid + H2O → an [RNA]-3'-ribonucleoside-3'-phosphate + a 5'-hydroxy-ribonucleotide-3'-[RNA] + H+  (cytosol)
   Genes: (Ecto_sp6_S_contig5_13379_1) or (Ecto_sp6_S_contig7_15953_1)

476. RNA cyclase (RNA-3-PHOSPHATE-CYCLASE-RXN)
   an [RNA]-3'-ribonucleoside-3'-phosphate + ATP → an [RNA]-3'-ribonucleoside-2',3'-cyclophosphate + diphosphate + AMP  (cytosol)
   Genes: (Ecto_sp6_S_contig76_16750_1) or (Ecto_sp6_S_contig89_17960_1) or (Ecto_sp6_S_contig2_5769_1) or (Ecto_sp6_S_contig69_15798_1) or (Ecto_sp6_S_contig67_15598_1) or (Ecto_sp6_S_contig51_13647_1)

477. RXN-17911
   an [RNA]-3'-ribonucleoside-2',3'-cyclophosphate + H2O → an [RNA]-3'-ribonucleoside-3'-phosphate + H+  (cytosol)

478. DNA-DIRECTED-RNA-POLYMERASE-RXN
   a nucleoside triphosphate + a ribonucleic acid → diphosphate + a ribonucleic acid  (cytosol)
   Genes: (Ecto_sp6_S_contig107_1101_1) or (Ecto_sp6_S_contig115_1687_1) or (Ecto_sp6_S_contig22_6806_1) or (Ecto_sp6_S_contig42_12114_1) or (Ecto_sp6_S_contig5_13295_1) or (Ecto_sp6_S_contig9_18196_1) or (Ecto_sp6_S_contig41_11860_1) or (Ecto_sp6_S_contig35_10344_1) or (Ecto_sp6_S_contig20_6189_1) or (Ecto_sp6_S_contig20_6112_1 and Ecto_sp6_S_contig20_6111_1) or (Ecto_sp6_S_contig74_16555_1) or (Ecto_sp6_S_contig6_14748_1) or (Ecto_sp6_S_contig95_18592_1 and Ecto_sp6_S_contig95_18593_1) or (Ecto_sp6_S_contig41_11898_1) or (Ecto_sp6_S_contig4_11451_1) or (Ecto_sp6_S_contig16_4524_1) or (Ecto_sp6_S_contig76_16720_1) or (Ecto_sp6_S_contig31_9497_1) or (Ecto_sp6_S_contig26_7862_1) or (Ecto_sp6_S_contig12_1958_1) or (Ecto_sp6_S_contig33_10019_1) or (Ecto_sp6_S_contig177_5084_1) or (Ecto_sp6_S_contig177_5082_1) or (Ecto_sp6_S_contig5_13183_1) or (Ecto_sp6_S_contig4_11319_1) or (Ecto_sp6_S_contig202_6372_1 and Ecto_sp6_S_contig177_5083_1) or (Ecto_sp6_S_contig31_9532_1) or (Ecto_sp6_S_contig20_6164_1 and Ecto_sp6_S_contig40_11726_1) or (Ecto_sp6_S_contig7_16096_1) or (Ecto_sp6_S_contig78_16836_1) or (Ecto_sp6_S_contig10_602_1) or (Ecto_sp6_S_contig115_1721_1 and Ecto_sp6_S_contig115_1719_1) or (Ecto_sp6_S_contig15_4057_1) or (Ecto_sp6_S_contig24_7491_1) or (Ecto_sp6_S_contig16_4508_1) or (Ecto_sp6_S_contig20_6337_1) or (Ecto_sp6_S_contig18_5239_1) or (Ecto_sp6_S_contig131_2924_1) or (Ecto_sp6_S_contig43_12277_1 and Ecto_sp6_S_contig53_13905_1) or (Ecto_sp6_S_contig25_7600_1) or (Ecto_sp6_S_contig4_11500_1) or (Ecto_sp6_S_contig95_18592_1) or (Ecto_sp6_S_contig7_15913_1) or (Ecto_sp6_S_contig48_12900_1) or (Ecto_sp6_S_contig222_6993_1) or (Ecto_sp6_S_contig20_6111_1)

479. ATP:polynucleotide adenylyltransferase (POLYNUCLEOTIDE-ADENYLYLTRANSFERASE-RXN)
   ATP + a ribonucleic acid → diphosphate + a ribonucleic acid  (cytosol)
   Genes: (Ecto_sp6_S_contig4_11482_1) or (Ecto_sp6_S_contig21_6579_1) or (Ecto_sp6_S_contig63_15214_1 and Ecto_sp6_S_contig63_15215_1) or (Ecto_sp6_S_contig9_18021_1) or (Ecto_sp6_S_contig50_13522_1 and Ecto_sp6_S_contig50_13523_1) or (Ecto_sp6_S_contig12_1959_1) or (Ecto_sp6_S_contig1_373_1) or (Ecto_sp6_S_contig30_9218_1) or (Ecto_sp6_S_contig27_8262_1) or (Ecto_sp6_S_contig65_15419_1) or (Ecto_sp6_S_contig59_14444_1) or (Ecto_sp6_S_contig89_17928_1) or (Ecto_sp6_S_contig6_14664_1) or (Ecto_sp6_S_contig136_3269_1) or (Ecto_sp6_S_contig35_10460_1 and Ecto_sp6_S_contig35_10461_1) or (Ecto_sp6_S_contig43_12221_1) or (Ecto_sp6_S_contig7_16011_1) or (Ecto_sp6_S_contig49_13094_1) or (Ecto_sp6_S_contig78_16886_1 and Ecto_sp6_S_contig54_14000_1) or (Ecto_sp6_S_contig63_15214_1) or (Ecto_sp6_S_contig17_4920_1) or (Ecto_sp6_S_contig50_13421_1 and Ecto_sp6_S_contig55_14077_1 and Ecto_sp6_S_contig28_8342_1 and Ecto_sp6_S_contig336_10078_1 and Ecto_sp6_S_contig104_968_1 and Ecto_sp6_S_contig55_14074_1) or (Ecto_sp6_S_contig6_14664_1 and Ecto_sp6_S_contig1_373_1) or (Ecto_sp6_S_contig17_4902_1 and Ecto_sp6_S_contig5_13266_1) or (Ecto_sp6_S_contig136_3269_1 and Ecto_sp6_S_contig27_8262_1)

480. RNA-DIRECTED-RNA-POLYMERASE-RXN
   a ribonucleic acid + a nucleoside triphosphate ⇌ a ribonucleic acid + diphosphate  (cytosol)
   Genes: (Ecto_sp6_S_contig14_3550_1) or (Ecto_sp6_S_contig7_15850_1 and Ecto_sp6_S_contig7_15865_1 and Ecto_sp6_S_contig7_15864_1) or (Ecto_sp6_S_contig45_12555_1) or (Ecto_sp6_S_contig7_15850_1 and Ecto_sp6_S_contig7_15865_1) or (Ecto_sp6_S_contig7_15864_1) or (Ecto_sp6_S_contig7_15866_1) or (Ecto_sp6_S_contig112_1517_1 and Ecto_sp6_S_contig107_1074_1) or (Ecto_sp6_S_contig7_15865_1)

481. UTP:RNA uridylyltransferase (RNA-URIDYLYLTRANSFERASE-RXN)
   a ribonucleic acid + UTP ⇌ a ribonucleic acid + diphosphate  (cytosol)
   Genes: (Ecto_sp6_S_contig2_5976_1) or (Ecto_sp6_S_contig45_12419_1) or (Ecto_sp6_S_contig306_9337_1 and Ecto_sp6_S_contig31_9513_1) or (Ecto_sp6_S_contig73_16480_1 and Ecto_sp6_S_contig73_16481_1) or (Ecto_sp6_S_contig306_9337_1 and Ecto_sp6_S_contig306_9336_1 and Ecto_sp6_S_contig31_9513_1) or (Ecto_sp6_S_contig68_15687_1) or (Ecto_sp6_S_contig81_17334_1)

482. ATP:[DNA-directed RNA polymerase] phosphotransferase (RNA-POLYMERASE-SUBUNIT-KINASE-RXN)
   ATP + [a DNA-directed RNA-polymerase] → ADP + phospho-[DNA-directed RNA-polymerase]  (cytosol)
   Genes: (Ecto_sp6_S_contig26_7914_1) or (Ecto_sp6_S_contig85_17659_1) or (Ecto_sp6_S_contig25_7788_1 and Ecto_sp6_S_contig25_7773_1) or (Ecto_sp6_S_contig27_8147_1) or (Ecto_sp6_S_contig19_5571_1) or (Ecto_sp6_S_contig123_2342_1) or (Ecto_sp6_S_contig69_15774_1) or (Ecto_sp6_S_contig20_6119_1) or (Ecto_sp6_S_contig18_5191_1) or (Ecto_sp6_S_contig13_2785_1) or (Ecto_sp6_S_contig26_7914_1 and Ecto_sp6_S_contig69_15774_1)

483. RXN-10453
   3'-phosphoadenylyl-sulfate + an 11-hydroxyjasmonate → adenosine 3',5'-bisphosphate + an 11-hydroxyjasmonate sulfate + H+  (cytosol)
   Genes: Ecto_sp6_S_contig23_7144_1

484. RXN-10464
   norspermine + dioxygen + H2O → norspermidine + 3-aminopropanal + hydrogen peroxide  (cytosol)
   Genes: (Ecto_sp6_S_contig32_9742_1) or (Ecto_sp6_S_contig81_17344_1)

485. RXN-10465
   N1-acetylspermine + dioxygen + H2O → N-(3-acetamidopropyl)-4-aminobutanal + propane-1,3-diamine + hydrogen peroxide  (cytosol)
   Genes: Ecto_sp6_S_contig32_9742_1

486. rxn01487 (RXN-10625)
   geranylgeranyl diphosphate + 3 NADPH + 3 H+ → phytyl diphosphate + 3 NADP+  (cytosol)
   Genes: Ecto_sp6_S_contig5_13247_1

487. RXN-10767
   (-)-methyl jasmonate + H2O → (-)-jasmonate + methanol + H+  (cytosol)
   Genes: (Ecto_sp6_S_contig65_15417_1 and Ecto_sp6_S_contig195_5661_1) or (Ecto_sp6_S_contig22_6971_1)

488. Hydorogen-peroxide:hydrogen-peroxide oxidoreductase (RXN-14189)
   methanol + hydrogen peroxide → formaldehyde + 2 H2O  (cytosol)
   Genes: (Ecto_sp6_S_contig104_942_1 and Ecto_sp6_S_contig29_8661_1 and Ecto_sp6_S_contig120_2213_1 and Ecto_sp6_S_contig6_14679_1 and Ecto_sp6_S_contig120_2214_1 and Ecto_sp6_S_contig29_8660_1 and Ecto_sp6_S_contig120_2216_1 and Ecto_sp6_S_contig49_13109_1) or (Ecto_sp6_S_contig29_8660_1) or (Ecto_sp6_S_contig120_2217_1) or (Ecto_sp6_S_contig5_13298_1) or (Ecto_sp6_S_contig29_8661_1) or (Ecto_sp6_S_contig87_17828_1)

489. anthraniloyl-CoA:methanol O-anthraniloyltransferase (RXN-14835)
   anthraniloyl-CoA + methanol ⇌ coenzyme A + O-methyl anthranilate  (cytosol)
   Genes: Ecto_sp6_S_contig9_18238_1

490. DNA (6-4) photolyase (RXN-10771)
   a (6-4) photoproduct (in DNA) + hν → two adjacent pyrimidine nucleosides in DNA  (cytosol)
   Genes: Ecto_sp6_S_contig101_807_1

491. RXN-10857
   7,8-dihydromonapterin → glycolaldehyde + 6-(hydroxymethyl)-7,8-dihydropterin  (cytosol)
   Genes: Ecto_sp6_S_contig116_1758_1

492. Sinapate:CoA ligase (AMP-forming) (RXN-10919)
   sinapate + coenzyme A + ATP → sinapoyl-CoA + AMP + diphosphate  (cytosol)
   Genes: Ecto_sp6_S_contig15_4190_1 and Ecto_sp6_S_contig51_13662_1

493. RXN-13728
   sinapoyl-CoA + 16-hydroxypalmitate ⇌ coenzyme A + 16-sinapoyloxypalmitate  (cytosol)
   Genes: Ecto_sp6_S_contig43_12246_1

494. D-myo-Inositol 1,3,4-trisphosphate 1-phosphohydrolase (RXN-10939)
   D-myo-inositol (1,3,4)-trisphosphate + H2O → phosphate + D-myo-inositol (3,4)-bisphosphate  (cytosol)
   Genes: (Ecto_sp6_S_contig72_16409_1) or (Ecto_sp6_S_contig45_12513_1) or (Ecto_sp6_S_contig41_11970_1) or (Ecto_sp6_S_contig18_5207_1 and Ecto_sp6_S_contig72_16409_1)

495. D-myo-Inositol-3,4-bisphosphate 4-phosphohydrolase (RXN-10960)
   D-myo-inositol (3,4)-bisphosphate + H2O → 1D-myo-inositol 3-monophosphate + phosphate  (cytosol)
   Genes: Ecto_sp6_S_contig50_13493_1

496. RXN-10948
   D-myo-inositol (4,5)-bisphosphate + ATP → H+ + D-myo-inositol (1,4,5)-trisphosphate + ADP  (cytosol)
   Genes: Ecto_sp6_S_contig21_6476_1

497. ATP:1D-myo-inositol-1,4,5-trisphosphate 3,6-phosphotransferase (RXN-13197)
   2 ATP + D-myo-inositol (1,4,5)-trisphosphate → D-myo-inositol 1,3,4,5,6-pentakisphosphate + 2 ADP + 2 H+  (cytosol)
   Genes: Ecto_sp6_S_contig21_6476_1

498. RXN-10963
   a diphospho-1D-myo-inositol tetrakisphosphate + H2O ⇌ D-myo-inositol 1,3,4,5,6-pentakisphosphate + phosphate + H+  (cytosol)
   Genes: (Ecto_sp6_S_contig63_15186_1) or (Ecto_sp6_S_contig30_9185_1) or (Ecto_sp6_S_contig8_17138_1)

499. myo-Inositol 1-phosphate phosphahydrolase (RXN-10949)
   a myo-inositol monophosphate + H2O → myo-inositol + phosphate  (cytosol)
   Genes: (Ecto_sp6_S_contig35_10416_1 and Ecto_sp6_S_contig119_1911_1) or (Ecto_sp6_S_contig41_11970_1) or (Ecto_sp6_S_contig23_7252_1) or (Ecto_sp6_S_contig405_11848_1 and Ecto_sp6_S_contig417_12017_1) or (Ecto_sp6_S_contig48_12865_1)

500. RXN-20525
   a CDP-1-acyl-2-arachidonoyl-glycerol + myo-inositol → a 1-acyl-2-arachidonoyl-phosphatidylinositol + CMP + H+  (cytosol)
   Genes: (Ecto_sp6_S_contig56_14220_1) or (Ecto_sp6_S_contig44_12285_1) or (Ecto_sp6_S_contig56_14220_1 and Ecto_sp6_S_contig44_12285_1)

501. RXN-20526
   a 1-acyl-2-arachidonoyl-phosphatidylinositol + ATP → a 1-acyl-2-arachidonoyl-phosphatidylinositol 4-phosphate + ADP + H+  (cytosol)
   Genes: (Ecto_sp6_S_contig27_8264_1) or (Ecto_sp6_S_contig9_18140_1 and Ecto_sp6_S_contig7_15955_1 and Ecto_sp6_S_contig9_18141_1) or (Ecto_sp6_S_contig7_15919_1) or (Ecto_sp6_S_contig86_17728_1) or (Ecto_sp6_S_contig48_12902_1) or (Ecto_sp6_S_contig41_11915_1) or (Ecto_sp6_S_contig7_15955_1) or (Ecto_sp6_S_contig9_18141_1) or (Ecto_sp6_S_contig9_18140_1 and Ecto_sp6_S_contig9_18141_1) or (Ecto_sp6_S_contig61_14971_1) or (Ecto_sp6_S_contig152_4243_1)

502. RXN-20527
   a 1-acyl-2-arachidonoyl-phosphatidylinositol 4-phosphate + ATP → a 1-acyl-2-arachidonoyl-sn-glycero-3-phospho-D-myo-inositol 4,5-bisphosphate + ADP + H+  (cytosol)
   Genes: (Ecto_sp6_S_contig30_9273_1 and Ecto_sp6_S_contig30_9274_1) or (Ecto_sp6_S_contig90_18352_1) or (Ecto_sp6_S_contig36_10588_1) or (Ecto_sp6_S_contig132_2995_1) or (Ecto_sp6_S_contig82_17477_1) or (Ecto_sp6_S_contig13_2833_1) or (Ecto_sp6_S_contig18_5233_1) or (Ecto_sp6_S_contig30_9273_1) or (Ecto_sp6_S_contig2_6017_1) or (Ecto_sp6_S_contig2_5967_1) or (Ecto_sp6_S_contig3_8775_1) or (Ecto_sp6_S_contig33_9967_1) or (Ecto_sp6_S_contig62_15084_1) or (Ecto_sp6_S_contig132_2995_1 and Ecto_sp6_S_contig18_5233_1 and Ecto_sp6_S_contig30_9273_1 and Ecto_sp6_S_contig36_10588_1 and Ecto_sp6_S_contig30_9274_1) or (Ecto_sp6_S_contig348_10277_1) or (Ecto_sp6_S_contig30_9274_1) or (Ecto_sp6_S_contig26_7873_1 and Ecto_sp6_S_contig26_7872_1)